Pseudomonas_E_iridis_S37_bc32__testmultiplegenomes_RAST_fbamodel_SEED_model (TheMEMOLab/SalmonMicrobialGenomeAtlas_SMGA): Phenylalanine, tyrosine and tryptophan biosynthesis
Organism: an organism or community that the file does not name
22 reactions and 22 genes.
The model file names no subsystems; reactions are grouped by the subsystem or pathway that their identifiers have in BiGG, VMH, KEGG or MetaCyc, so a group may be only a fragment of its pathway.

1. ATP:shikimate 3-phosphotransferase (rxn01739_c0), EC 2.7.1.71
   ATP + Shikimate => ADP + H+ + 3-phosphoshikimate  (cytosol_0)
   Genes: Pseudomonas_E_iridis_S37_bc32__testmultiplegenomes.RAST.CDS.4528

2. Phosphoenolpyruvate 3 phosphoshikimate 5 O 1 carboxyvinyl transferase (rxn02476_c0), EC 2.5.1.19
   Phosphoenolpyruvate + 3-phosphoshikimate <=> Phosphate + 5-O--1-Carboxyvinyl-3-phosphoshikimate  (cytosol_0)
   Genes: Pseudomonas_E_iridis_S37_bc32__testmultiplegenomes.RAST.CDS.907 or Pseudomonas_E_iridis_S37_bc32__testmultiplegenomes.RAST.CDS.907

3. 5 O 1 Carboxyvinyl 3 phosphoshikimate phosphate lyase chorismate forming (rxn01255_c0), EC 4.2.3.5
   5-O--1-Carboxyvinyl-3-phosphoshikimate => Phosphate + Chorismate  (cytosol_0)
   Genes: Pseudomonas_E_iridis_S37_bc32__testmultiplegenomes.RAST.CDS.3187

4. Chorismate pyruvate-lyase (amino-accepting) (rxn00727_c0), EC 4.1.3.27
   L-Glutamine + Chorismate => Pyruvate + L-Glutamate + H+ + Anthranilate  (cytosol_0)
   Genes: Pseudomonas_E_iridis_S37_bc32__testmultiplegenomes.RAST.CDS.5606 and Pseudomonas_E_iridis_S37_bc32__testmultiplegenomes.RAST.CDS.5609

5. N 5 Phospho D ribosylanthranilate pyrophosphate phosphoribosyl transferase (rxn00791_c0), EC 2.4.2.18
   Anthranilate + PRPP => PPi + H+ + N-5-phosphoribosyl-anthranilate  (cytosol_0)
   Genes: Pseudomonas_E_iridis_S37_bc32__testmultiplegenomes.RAST.CDS.5610

6. N-(5-Phospho-beta-D-ribosyl)anthranilate ketol-isomerase (rxn02508_c0), EC 5.3.1.24
   N-5-phosphoribosyl-anthranilate <=> 1-(2-carboxyphenylamino)-1-deoxyribulose 5-phosphate  (cytosol_0)
   Genes: Pseudomonas_E_iridis_S37_bc32__testmultiplegenomes.RAST.CDS.2972

7. 1 2 Carboxyphenylamino 1 deoxy D ribulose 5 phosphate carboxy lyasecyclizing (rxn02507_c0), EC 4.1.1.48
   H+ + 1-(2-carboxyphenylamino)-1-deoxyribulose 5-phosphate => H2O + CO2 + Indoleglycerol phosphate  (cytosol_0)
   Genes: Pseudomonas_E_iridis_S37_bc32__testmultiplegenomes.RAST.CDS.5611

8. 1S 2R 1 C indol 3 ylglycerol 3 phosphate D glyceraldehyde 3 phosphate lyase (rxn01682_c0), EC 4.1.2.8, 4.2.1.20
   Indoleglycerol phosphate <=> Glyceraldehyde3-phosphate + indol  (cytosol_0)
   Genes: Pseudomonas_E_iridis_S37_bc32__testmultiplegenomes.RAST.CDS.4810 and Pseudomonas_E_iridis_S37_bc32__testmultiplegenomes.RAST.CDS.4809

9. L serine hydro lyase adding indole L tryptophan forming (rxn00474_c0), EC 4.2.1.122, 4.2.1.20
   L-Serine + indol => H2O + L-Tryptophan  (cytosol_0)
   Genes: Pseudomonas_E_iridis_S37_bc32__testmultiplegenomes.RAST.CDS.4809 and Pseudomonas_E_iridis_S37_bc32__testmultiplegenomes.RAST.CDS.4810

10. Chorismate pyruvatemutase (rxn01256_c0), EC 5.4.99.5
   Chorismate => Prephenate  (cytosol_0)
   Genes: Pseudomonas_E_iridis_S37_bc32__testmultiplegenomes.RAST.CDS.905 or (Pseudomonas_E_iridis_S37_bc32__testmultiplegenomes.RAST.CDS.1208 or Pseudomonas_E_iridis_S37_bc32__testmultiplegenomes.RAST.CDS.905)

11. Prephenate:NAD+ oxidoreductase(decarboxylating) (rxn01268_c0), EC 1.3.1.12
   NAD + Prephenate => NADH + CO2 + p-hydroxyphenylpyruvate  (cytosol_0)
   Genes: Pseudomonas_E_iridis_S37_bc32__testmultiplegenomes.RAST.CDS.907 or Pseudomonas_E_iridis_S37_bc32__testmultiplegenomes.RAST.CDS.907

12. Prephenate:NADP+ oxidoreductase(decarboxylating) (rxn01269_c0), EC 1.3.1.13
   NADP + Prephenate => NADPH + CO2 + p-hydroxyphenylpyruvate  (cytosol_0)
   Genes: Pseudomonas_E_iridis_S37_bc32__testmultiplegenomes.RAST.CDS.907

13. prephenate hydro lyase decarboxylating phenylpyruvate forming (rxn01000_c0), EC 4.2.1.51, 4.2.1.91
   H+ + Prephenate => H2O + CO2 + Phenylpyruvate  (cytosol_0)
   Genes: Pseudomonas_E_iridis_S37_bc32__testmultiplegenomes.RAST.CDS.905 or (Pseudomonas_E_iridis_S37_bc32__testmultiplegenomes.RAST.CDS.1208 or Pseudomonas_E_iridis_S37_bc32__testmultiplegenomes.RAST.CDS.905)

14. chorismate pyruvate lyase amino accepting anthranilate forming (rxn00726_c0), EC 4.1.3.27
   NH3 + Chorismate => H2O + Pyruvate + H+ + Anthranilate  (cytosol_0)
   Genes: Pseudomonas_E_iridis_S37_bc32__testmultiplegenomes.RAST.CDS.5609 and Pseudomonas_E_iridis_S37_bc32__testmultiplegenomes.RAST.CDS.5606

15. Shikimate pyrroloquinoline quinone 3 oxidoreductase (rxn01742_c0), EC 1.1.5.8, 1.1.99.25
   Pyrroloquinoline-quinone + Shikimate <=> PQQH2 + 3-Dehydroshikimate  (cytosol_0)
   Genes: Pseudomonas_E_iridis_S37_bc32__testmultiplegenomes.RAST.CDS.2126

16. Shikimate NADP plus 3 oxidoreductase (rxn01740_c0), EC 1.1.1.25, 1.1.1.282
   NADP + Shikimate <=> NADPH + H+ + 3-Dehydroshikimate  (cytosol_0)
   Genes: Pseudomonas_E_iridis_S37_bc32__testmultiplegenomes.RAST.CDS.4892 or Pseudomonas_E_iridis_S37_bc32__testmultiplegenomes.RAST.CDS.1290 or Pseudomonas_E_iridis_S37_bc32__testmultiplegenomes.RAST.CDS.17

17. L arogenate hydro lyase decarboxylating L phenylalanine forming (rxn00490_c0), EC 4.2.1.51, 4.2.1.91
   H+ + Pretyrosine => H2O + CO2 + L-Phenylalanine  (cytosol_0)
   Genes: Pseudomonas_E_iridis_S37_bc32__testmultiplegenomes.RAST.CDS.1208

18. Phosphoenolpyruvate D erythrose 4 phosphate C 1 carboxyvinyltransferase phosphate hydrolysing 2 carboxy 2 oxoethyl forming (rxn01332_c0), EC 2.5.1.54, 4.1.2.15
   H2O + Phosphoenolpyruvate + D-Erythrose4-phosphate => Phosphate + DAHP  (cytosol_0)
   Genes: (Pseudomonas_E_iridis_S37_bc32__testmultiplegenomes.RAST.CDS.964 or Pseudomonas_E_iridis_S37_bc32__testmultiplegenomes.RAST.CDS.1828) and Pseudomonas_E_iridis_S37_bc32__testmultiplegenomes.RAST.CDS.982

19. 2 Dehydro 3 deoxy D arabino heptonate 7 phosphate phosphate lyase cyclyzing (rxn02212_c0), EC 4.2.3.4
   DAHP => Phosphate + 5-Dehydroquinate  (cytosol_0)
   Genes: Pseudomonas_E_iridis_S37_bc32__testmultiplegenomes.RAST.CDS.4527

20. 3-Dehydroquinate hydro-lyase (rxn02213_c0), EC 4.2.1.10
   5-Dehydroquinate => H2O + 3-Dehydroshikimate  (cytosol_0)
   Genes: Pseudomonas_E_iridis_S37_bc32__testmultiplegenomes.RAST.CDS.18 or Pseudomonas_E_iridis_S37_bc32__testmultiplegenomes.RAST.CDS.4294

21. Quinate pyrroloquinoline quinone 3 oxidoreductase (rxn01364_c0), EC 1.1.5.8, 1.1.99.25
   Pyrroloquinoline-quinone + Quinate => 5-Dehydroquinate + PQQH2  (cytosol_0)
   Genes: Pseudomonas_E_iridis_S37_bc32__testmultiplegenomes.RAST.CDS.2126

22. L-arogenate:NAD+ oxidoreductase (rxn00525_c0), EC 1.3.1.43, 1.3.1.79
   NAD + Pretyrosine => NADH + CO2 + L-Tyrosine  (cytosol_0)
   Genes: Pseudomonas_E_iridis_S37_bc32__testmultiplegenomes.RAST.CDS.907

Genes: Pseudomonas_E_iridis_S37_bc32__testmultiplegenomes.RAST.CDS.4810, Pseudomonas_E_iridis_S37_bc32__testmultiplegenomes.RAST.CDS.4809, Pseudomonas_E_iridis_S37_bc32__testmultiplegenomes.RAST.CDS.4528, Pseudomonas_E_iridis_S37_bc32__testmultiplegenomes.RAST.CDS.907, Pseudomonas_E_iridis_S37_bc32__testmultiplegenomes.RAST.CDS.4527, Pseudomonas_E_iridis_S37_bc32__testmultiplegenomes.RAST.CDS.5606, Pseudomonas_E_iridis_S37_bc32__testmultiplegenomes.RAST.CDS.5609, Pseudomonas_E_iridis_S37_bc32__testmultiplegenomes.RAST.CDS.2126, Pseudomonas_E_iridis_S37_bc32__testmultiplegenomes.RAST.CDS.905, Pseudomonas_E_iridis_S37_bc32__testmultiplegenomes.RAST.CDS.1208, Pseudomonas_E_iridis_S37_bc32__testmultiplegenomes.RAST.CDS.4892, Pseudomonas_E_iridis_S37_bc32__testmultiplegenomes.RAST.CDS.1290, Pseudomonas_E_iridis_S37_bc32__testmultiplegenomes.RAST.CDS.17, Pseudomonas_E_iridis_S37_bc32__testmultiplegenomes.RAST.CDS.3187, Pseudomonas_E_iridis_S37_bc32__testmultiplegenomes.RAST.CDS.2972, Pseudomonas_E_iridis_S37_bc32__testmultiplegenomes.RAST.CDS.5610, Pseudomonas_E_iridis_S37_bc32__testmultiplegenomes.RAST.CDS.18, Pseudomonas_E_iridis_S37_bc32__testmultiplegenomes.RAST.CDS.4294, Pseudomonas_E_iridis_S37_bc32__testmultiplegenomes.RAST.CDS.964, Pseudomonas_E_iridis_S37_bc32__testmultiplegenomes.RAST.CDS.1828, Pseudomonas_E_iridis_S37_bc32__testmultiplegenomes.RAST.CDS.982, Pseudomonas_E_iridis_S37_bc32__testmultiplegenomes.RAST.CDS.5611